One subsystem of Path2Models BMID000000141106, a genome-scale metabolic model of Shewanella woodyi (strain ATCC 51908 / MS32): 1 reaction and 1 gene.
The model assigns no subsystems; reactions are grouped by the KEGG pathway of their KEGG reaction, so a group may be only a fragment of its pathway. Arrows are two-way because the pipeline did not curate directions.

1. 3,4-Dihydroxy-L-phenylalanine carboxy-lyase, EC 4.1.1.25, 4.1.1.28
   H(+) + L-dopa zwitterion <-> CO(2) + dopamine  (intracellular)
   Genes: Swoo_2007

Subsystem: Betalain biosynthesis